# Biotin metabolism - Bordetella bronchiseptica MO149
KEGG pathway bbm00780
Organism: Bordetella bronchiseptica MO149 (Prokaryotes > Bacteria > Betaproteobacteria > Bordetella)
Genes are placed on KEGG's reference pathway by orthology. The organism may not use every step.
Class: Metabolism > Metabolism of cofactors and vitamins

Biotin (vitamin H or vitamin B7) is the essential cofactor of biotin-dependent carboxylases, such as pyruvate carboxylase and acetyl-CoA carboxylase. Mammals cannot synthesize biotin, while in bacteria, fungi, and plants it is synthesized from pimelate thioester through different pathways. In E. coli and many organisms, pimelate thioester is derived from malonyl-ACP. The pathway starts with the methylation to malonyl-ACP methyl ester, followed by the fatty acid chain elongation cycle to form pimeloyl-ACP methyl ester, which is then demethylated to form pimeloyl-ACP. Pimeloyl-ACP is converted to biotin through the final four steps in the biotin bicyclic ring assembly, which are conserved among biotin-producing organisms. In B. subtilis, biotin is derived from pimeloyl-ACP formed by oxidative cleavage of long-chain acyl-ACPs. Some bacteria synthesize biotin from pimeloyl-CoA derived from pimelate. Biotin is covalently attached to biotin-dependent carboxylase by biotin protein ligase, also known as holocarboxylase synthase in mammals, to form an active holocarboxylase. After degradation of the biotinylated carboxylase into biocytin, it is further degraded by biotinidase to release free biotin, which is recycled in holocarboxylase synthesis. Biotin is catabolized by beta-oxidation of the valeric acid side chain or oxidation of sulfur in the heterocyclic ring.

Pimeloyl-ACP biosynthesis, BioC-BioH pathway, malonyl-ACP => pimeloyl-ACP (module M00572, complete in this genome)
(1) Malonyl-[acyl-carrier protein] => Malonyl-[acp] methyl ester. S-Adenosyl-L-methionine + Malonyl-[acyl-carrier protein] <=> S-Adenosyl-L-homocysteine + Malonyl-[acp] methyl ester (R09543, EC 2.1.1.197). Catalysed by malonyl-CoA O-methyltransferase: BN115_0275.
(2) Malonyl-[acp] methyl ester => 3-Ketoglutaryl-[acp] methyl ester. Malonyl-[acp] methyl ester + Malonyl-[acyl-carrier protein] <=> 3-Ketoglutaryl-[acp] methyl ester + CO2 + Acyl-carrier protein (R10115, EC 2.3.1.179). Catalysed by 3-oxoacyl-[acyl-carrier-protein] synthase II: fabF (BN115_3426).
(3) 3-Ketoglutaryl-[acp] methyl ester => 3-Hydroxyglutaryl-[acp] methyl ester. 3-Ketoglutaryl-[acp] methyl ester + NADPH + H+ <=> 3-Hydroxyglutaryl-[acp] methyl ester + NADP+ (R10116, EC 1.1.1.100). Catalysed by 3-oxoacyl-[acyl-carrier protein] reductase: fabG (BN115_4441), BN115_4623, BN115_4457, BN115_3867, BN115_3539, BN115_0322, BN115_2656, fabG (BN115_3336), fabG (BN115_2832), fabG (BN115_2968), BN115_1147, BN115_0586, fabG (BN115_3428), BN115_3495, BN115_3333, BN115_0401, BN115_1091, BN115_1881, BN115_3832.
(4) 3-Hydroxyglutaryl-[acp] methyl ester => Enoylglutaryl-[acp] methyl ester. 3-Hydroxyglutaryl-[acp] methyl ester <=> Enoylglutaryl-[acp] methyl ester + H2O (R10117, EC 4.2.1.59). Catalysed by 3-hydroxyacyl-[acyl-carrier-protein] dehydratase: fabZ (BN115_2507).
(5) Enoylglutaryl-[acp] methyl ester => Glutaryl-[acp] methyl ester. Enoylglutaryl-[acp] methyl ester + NADPH + H+ <=> Glutaryl-[acp] methyl ester + NADP+ (R10118, EC 1.3.1.10). Catalysed by enoyl-[acyl-carrier protein] reductase I: fabI (BN115_3964), fabI (BN115_1341).
(6) Glutaryl-[acp] methyl ester => 3-Ketopimeloyl-[acp] methyl ester. Glutaryl-[acp] methyl ester + Malonyl-[acyl-carrier protein] <=> 3-Ketopimeloyl-[acp] methyl ester + CO2 + Acyl-carrier protein (R10119, EC 2.3.1.179). Catalysed by 3-oxoacyl-[acyl-carrier-protein] synthase II: fabF.
(7) 3-Ketopimeloyl-[acp] methyl ester => 3-Hydroxypimeloyl-[acp] methyl ester. 3-Ketopimeloyl-[acp] methyl ester + NADPH + H+ <=> 3-Hydroxypimeloyl-[acp] methyl ester + NADP+ (R10120, EC 1.1.1.100). Catalysed by 3-oxoacyl-[acyl-carrier protein] reductase: fabG, BN115_4623, BN115_4457, BN115_3867, BN115_3539, BN115_0322, BN115_2656, BN115_1147, BN115_0586, BN115_3495, BN115_3333, BN115_0401, BN115_1091, BN115_1881, BN115_3832.
(8) 3-Hydroxypimeloyl-[acp] methyl ester => Enoylpimeloyl-[acp] methyl ester. 3-Hydroxypimeloyl-[acp] methyl ester <=> Enoylpimeloyl-[acp] methyl ester + H2O (R10121, EC 4.2.1.59). Catalysed by 3-hydroxyacyl-[acyl-carrier-protein] dehydratase: fabZ.
(9) Enoylpimeloyl-[acp] methyl ester => Pimeloyl-[acyl-carrier protein] methyl ester. Enoylpimeloyl-[acp] methyl ester + NADPH + H+ <=> Pimeloyl-[acyl-carrier protein] methyl ester + NADP+ (R10122, EC 1.3.1.10). Catalysed by enoyl-[acyl-carrier protein] reductase I: fabI.
(10) Pimeloyl-[acyl-carrier protein] methyl ester => Pimeloyl-[acyl-carrier protein]. Pimeloyl-[acyl-carrier protein] methyl ester + H2O <=> Pimeloyl-[acyl-carrier protein] + Methanol (R09725, EC 3.1.1.85). Catalysed by pimeloyl-[acyl-carrier protein] methyl ester esterase: BN115_1817.

Biotin biosynthesis, pimeloyl-ACP/CoA => biotin (module M00123, complete in this genome)
(1) Pimeloyl-[acyl-carrier protein] => 8-Amino-7-oxononanoate. Pimeloyl-[acyl-carrier protein] + L-Alanine <=> 8-Amino-7-oxononanoate + Acyl-carrier protein + CO2 (R10124, EC 2.3.1.47). Catalysed by 8-amino-7-oxononanoate synthase: BN115_1818, wcbT (BN115_2225).
(2) New starting compound: Pimeloyl-CoA => 8-Amino-7-oxononanoate. Pimeloyl-CoA + L-Alanine <=> 8-Amino-7-oxononanoate + CoA + CO2 (R03210, EC 2.3.1.47). Catalysed by 8-amino-7-oxononanoate synthase: BN115_1818, wcbT.
(3) 8-Amino-7-oxononanoate => 7,8-Diaminononanoate. S-Adenosyl-L-methionine + 8-Amino-7-oxononanoate <=> S-Adenosyl-4-methylthio-2-oxobutanoate + 7,8-Diaminononanoate (R03231, EC 2.6.1.62). Catalysed by adenosylmethionine---8-amino-7-oxononanoate aminotransferase: bioA (BN115_1819).
(4) 7,8-Diaminononanoate => Dethiobiotin. ATP + 7,8-Diaminononanoate + CO2 <=> ADP + Orthophosphate + Dethiobiotin (R03182, EC 6.3.3.3). Catalysed by dethiobiotin synthetase: BN115_1816.
(5) Dethiobiotin => Biotin. Dethiobiotin + Sulfur donor + 2 S-Adenosyl-L-methionine + 2 e- + 2 H+ <=> Biotin + 2 L-Methionine + 2 5'-Deoxyadenosine (R01078, EC 2.8.1.6). Catalysed by biotin synthase: BN115_1294.

Further reactions
- 8-Amino-7-(carboxyamino)nonanoate => Dethiobiotin. 8-Amino-7-(carboxyamino)nonanoate + ATP <=> Dethiobiotin + ADP + Orthophosphate (R12934, EC 6.3.3.3). Catalysed by dethiobiotin synthetase: BN115_1816.
- Biotin => Biotinyl-5'-AMP. ATP + Biotin <=> Diphosphate + Biotinyl-5'-AMP (R01074, EC 6.3.4.15). Catalysed by BirA family transcriptional regulator, biotin operon repressor / biotin---[acetyl-CoA-carboxylase] ligase: birA (BN115_0151).
- Biotinyl-5'-AMP => Holo-[carboxylase]. Biotinyl-5'-AMP + Apo-[carboxylase] <=> AMP + Holo-[carboxylase] (R05145, EC 6.3.4.15). Catalysed by BirA family transcriptional regulator, biotin operon repressor / biotin---[acetyl-CoA-carboxylase] ligase: birA.
- Biotin sulfoxide => Biotin. Biotin sulfoxide + NADPH + H+ <=> Biotin + NADP+ + H2O (R10127, EC 1.-.-.-). Catalysed by biotin/methionine sulfoxide reductase: bisC (BN115_1498).

Modules complete in this genome
- Biotin biosynthesis, pimeloyl-ACP/CoA => biotin (M00123)
- Pimeloyl-ACP biosynthesis, BioC-BioH pathway, malonyl-ACP => pimeloyl-ACP (M00572)
